VITAMIN B6 METABOLISM in an organism or community that the file does not name
Subsystem of reduced_model_S19 (LewisLabUCSD/iCHO3K), a genome-scale metabolic model of an organism or community that the file does not name. It holds 7 reactions and 5 genes.

1. hypothetical enyme (HYPOE), EC 3.1.3.74
   h2o + pyridoxamine 5'-phosphate -> phosphate + pyridoxamine  (cytosol)
   Genes: Phospho2 or Pdxp

2. pyridoxamine kinase (PYDAMK), EC 2.7.1.35
   atp c10h12n5o13p3 + pyridoxamine -> H+ + adp c10h12n5o10p2 + pyridoxamine 5'-phosphate  (cytosol)
   Genes: Pdxk or LOC100751202

3. pyridoxine 5'-phosphate oxidase (PDX5PO)
   o2 + pyridoxine 5'-phosphate <-> hydrogen peroxide + pyridoxal 5'-phosphate  (cytosol)
   Genes: Pnpo

4. Pyridoxal 5-phosphate phosphatase (PYDXPP), EC 3.1.3.74
   h2o + pyridoxal 5'-phosphate -> phosphate + pyridoxal  (cytosol)
   Genes: Phospho2 or Pdxp

5. pyridoxal kinase (PYDXK), EC 2.7.1.35
   atp c10h12n5o13p3 + pyridoxal -> H+ + adp c10h12n5o10p2 + pyridoxal 5'-phosphate  (cytosol)
   Genes: Pdxk or LOC100751202

6. Pyridoxine 5-phosphate phosphatase (PDXPP), EC 3.1.3.74
   h2o + pyridoxine 5'-phosphate -> phosphate + pyridoxine  (cytosol)
   Genes: Phospho2 or Pdxp

7. pyridoxine kinase (PYDXNK), EC 2.7.1.35
   atp c10h12n5o13p3 + pyridoxine -> H+ + adp c10h12n5o10p2 + pyridoxine 5'-phosphate  (cytosol)
   Genes: Pdxk or LOC100751202

Genes: Phospho2, Pdxp, Pnpo, Pdxk, LOC100751202